UMP biosynthesis II in an organism or community that the file does not name
Subsystem of GCA_030296915.1 (dienerlab/2026_strain_course), a genome-scale metabolic model of an organism or community that the file does not name. It holds 11 reactions and 8 genes.

reaction | equation | compartment | EC | gene rule | PMID
rxn00414_c0: hydrogen-carbonate:L-glutamine amido-ligase (ADP-forming, carbamate-phosphorylating) | H2O + 2 ATP + L-Glutamine + H2CO3 → Phosphate + 2 H+ + 2 ADP + L-Glutamate + Carbamoylphosphate | cytosol | 6.3.5.5 | (AP028031_1_161 or AP028031_1_1733) and AP028031_1_1734 | -
rxn01018_c0: Carbamoyl-phosphate:L-aspartate carbamoyltransferase | Carbamoylphosphate + L-Aspartate ⇌ Phosphate + H+ + N-Carbamoyl-L-aspartate | cytosol | 2.1.3.2 | AP028031_1_1342 | -
rxn01465_c0: (S)-Dihydroorotate amidohydrolase | H2O + S-Dihydroorotate ⇌ H+ + N-Carbamoyl-L-aspartate | cytosol | 3.5.2.3 | AP028031_1_2039 | -
rxn07456_c0: rxn07456 | NH3 + 2 ATP + H2CO3 → Phosphate + 2 H+ + 2 ADP + Carbamoylphosphate | cytosol | 6.3.5.5 | (AP028031_1_161 or AP028031_1_1733) and AP028031_1_1734 | -
rxn08335_c0: (S)-dihydroorotate:quinone oxidoreductase | S-Dihydroorotate + Ubiquinone-8 → Orotate + Ubiquinol-8 | cytosol | 1.3.98.1 | - | -
rxn01362_c0: Orotidine-5'-phosphate:diphosphate phospho-alpha-D-ribosyl-transferase | PRPP + Orotate → PPi + H+ + Orotidylic acid | cytosol | 2.4.2.10 | AP028031_1_816 | -
rxn00710_c0: orotidine-5'-phosphate carboxy-lyase (UMP-forming) | H+ + Orotidylic acid → CO2 + UMP | cytosol | 4.1.1.23 | AP028031_1_812 | -
rxn08336_c0: dihydroorotic acid (menaquinone-8) | S-Dihydroorotate + Menaquinone 8 → Orotate + Menaquinol 8 | cytosol | 1.3.98.1 | AP028031_1_814 | -
rxn11759_c0: 5-fluorouridine monophosphate:diphosphate phospho-alpha-D-ribosyl-transferase | PRPP + 5-FU → PPi + 5-Fluorouridine monophosphate | cytosol | 2.4.2.10 | AP028031_1_816 | -
rxn13251_c0: Fumarate dependent DHORD | Fumarate + S-Dihydroorotate → Succinate + Orotate | cytosol | 1.3.98.1 | AP028031_1_814 | -
rxn27812_c0: Dihydroorotate dehydrogenase | O2 + S-Dihydroorotate → H2O2 + Orotate | cytosol | 1.3.98.1 | AP028031_1_814 | -

Genes: AP028031_1_161, AP028031_1_1733, AP028031_1_1734, AP028031_1_812, AP028031_1_1342, AP028031_1_816, AP028031_1_2039, AP028031_1_814